A KEGG organism pathway
Organism: Streptomyces koyangensis (Prokaryotes > Bacteria > Actinomycetota > Streptomyces) (part 8 of 9)
The steps and any description are KEGG's general ones. This genome's genes are matched to them by orthology.

[Further reactions]
* Cellulose <=> Cellodextrin. Cellulose + H2O <=> Cellulose + Cellodextrin (R11307, EC 3.2.1.4). Catalysed by endoglucanase: D0C37_08670, D0C37_10485.
* Cellodextrin <=> Cellobiose. Cellodextrin + (n-2) H2O <=> (n-2) D-Glucose + Cellobiose (R02887, EC 3.2.1.21). Catalysed by beta-glucosidase: D0C37_00680, D0C37_24325; beta-glucosidase: D0C37_11625, D0C37_21105, D0C37_22450, D0C37_30095.
* Cellodextrin <=> Cellobiose (R11308, EC 3.2.1.4, 3.2.1.91). Catalysed by endoglucanase: D0C37_08670, D0C37_10485; cellulose 1,4-beta-cellobiosidase: D0C37_12820.
* beta-D-Glucoside <=> D-Glucose. beta-D-Glucoside + H2O <=> D-Glucose + ROH (R03527, EC 3.2.1.21). Catalysed by beta-glucosidase: D0C37_00680, D0C37_24325; beta-glucosidase: D0C37_11625, D0C37_21105, D0C37_22450, D0C37_30095.
* D-Glucuronolactone <=> D-Glucarate. D-Glucuronolactone + NAD+ + 2 H2O <=> D-Glucarate + NADH + H+ (R02957, EC 1.2.1.3). Catalysed by aldehyde dehydrogenase (NAD+): D0C37_18780, D0C37_21655.
* L-Arabinose <=> L-Ribulose (R01761, EC 5.3.1.4). Catalysed by L-arabinose isomerase: D0C37_14835.
* O-Succinyl-L-homoserine <=> 2-Oxobutanoate. O-Succinyl-L-homoserine + H2O <=> 2-Oxobutanoate + Succinate + Ammonia (R00999, EC 2.5.1.48). Catalysed by cystathionine gamma-synthase: D0C37_21805.
* O-Succinyl-L-homoserine <=> L-Homocysteine. O-Succinyl-L-homoserine + Hydrogen sulfide <=> L-Homocysteine + Succinate (R01288, EC 2.5.1.48). Catalysed by cystathionine gamma-synthase: D0C37_21805.
* Indole-3-acetaldehyde <=> Indole-3-acetate. Indole-3-acetaldehyde + NAD+ + H2O <=> Indole-3-acetate + NADH + H+ (R02678, EC 1.2.1.3). Catalysed by aldehyde dehydrogenase (NAD+): D0C37_18780, D0C37_21655.
* (Indol-3-yl)acetamide <=> Indole-3-acetate. (Indol-3-yl)acetamide + H2O <=> Indole-3-acetate + Ammonia (R03096, EC 3.5.1.4). Catalysed by amidase: D0C37_29495.
* 3-Indoleacetonitrile <=> Indole-3-acetate. 3-Indoleacetonitrile + 2 H2O <=> Indole-3-acetate + Ammonia (R03093, EC 3.5.5.1). Catalysed by nitrilase: D0C37_08405.
* Phenylacetyl-CoA <=> Phenylacetic acid. Phenylacetyl-CoA + H2O <=> Phenylacetic acid + CoA (R09840, EC 3.1.2.-). Catalysed by acyl-CoA thioesterase: paaI (D0C37_12615).
* L-Formylkynurenine <=> Formylanthranilate. L-Formylkynurenine + H2O <=> Formylanthranilate + L-Alanine (R03936, EC 3.7.1.3). Catalysed by kynureninase: kynU.
* Anthranilate <=> L-Kynurenine. L-Kynurenine + H2O <=> Anthranilate + L-Alanine (R00987, EC 3.7.1.3). Catalysed by kynureninase: kynU.
* 3-Hydroxyanthranilate <=> Cinnavalininate. 2 3-Hydroxyanthranilate + 4 Oxygen <=> Cinnavalininate + 2 Superoxide + 2 Hydrogen peroxide + 2 H+ (R02670, EC 1.11.1.6). Catalysed by catalase: D0C37_01045, D0C37_04500, D0C37_09700, D0C37_11465, D0C37_22275, D0C37_24230.
* Nicotinate D-ribonucleotide <=> Nicotinate. Nicotinate D-ribonucleotide + Diphosphate + ADP + Orthophosphate <=> Nicotinate + 5-Phospho-alpha-D-ribose 1-diphosphate + ATP + H2O + H+ (R01724, EC 6.3.4.21). Catalysed by nicotinate phosphoribosyltransferase: D0C37_10715.
* Nicotinate <=> Nicotinamide. Nicotinamide + H2O <=> Nicotinate + Ammonia (R01268, EC 3.5.1.19). Catalysed by nicotinamidase/pyrazinamidase: D0C37_10720.
* Nicotinate D-ribonucleotide <=> Deamino-NAD+. Deamino-NAD+ + H2O <=> AMP + Nicotinate D-ribonucleotide (R03004, EC 3.6.1.22). Catalysed by NAD+ diphosphatase: D0C37_09825.
* Nicotinate D-ribonucleotide <=> Nicotinate D-ribonucleoside. Nicotinate D-ribonucleotide + H2O <=> Nicotinate D-ribonucleoside + Orthophosphate (R03346, EC 3.1.3.5). Catalysed by 5'-nucleotidase: D0C37_14855; 5'-nucleotidase: D0C37_10500.
* Nicotinate D-ribonucleoside <=> Nicotinate. Nicotinate D-ribonucleoside + Orthophosphate <=> Nicotinate + alpha-D-Ribose 1-phosphate + H+ (R02295, EC 2.4.2.1). Catalysed by purine-nucleoside phosphorylase: D0C37_21675.
* NAD+ <=> NADP+. ATP + NAD+ <=> ADP + NADP+ (R00104, EC 2.7.1.23). Catalysed by NAD+ kinase: D0C37_27215.
* NAD+ <=> Nicotinamide. NAD+ + Histone N6-acetyl-L-lysine + H2O <=> Nicotinamide + Histone-L-lysine + O-Acetyl-ADP-ribose + H+ (R10633, EC 2.3.1.286). Catalysed by NAD-dependent protein deacetylase/lipoamidase: D0C37_03870.
* NAD+ <=> Nicotinamide. NAD+ + Protein N6-acetyl-L-lysine + H2O <=> Nicotinamide + Protein lysine + O-Acetyl-ADP-ribose + H+ (R10634, EC 2.3.1.286). Catalysed by NAD-dependent protein deacetylase/lipoamidase: D0C37_03870.
* dGDP <=> dGTP. dGTP + Pyruvate <=> dGDP + Phosphoenolpyruvate (R01858, EC 2.7.1.40). Catalysed by pyruvate kinase: pyk.
* dGDP <=> dGMP. ATP + dGMP <=> ADP + dGDP (R02090, EC 2.7.4.8). Catalysed by guanylate kinase: D0C37_28905.
* dCDP <=> dCMP. ATP + dCMP <=> ADP + dCDP (R01665, EC 2.7.4.25). Catalysed by CMP/dCMP kinase: D0C37_27330.
* Links Enzyme N6-(lipoyl)lysine + 4-Methyl-2-oxopentanoate and [Dihydrolipoyllysine-residue (2-methylpropanoyl)transferase] S-(3-methylbutanoyl)dihydrolipoyllysine. 4-Methyl-2-oxopentanoate + Enzyme N6-(lipoyl)lysine <=> [Dihydrolipoyllysine-residue (2-methylpropanoyl)transferase] S-(3-methylbutanoyl)dihydrolipoyllysine + CO2 (R01702, EC 1.2.4.4). Catalysed by 2-oxoisovalerate dehydrogenase E1 component subunit alpha: pdhA; 2-oxoisovalerate dehydrogenase E1 component subunit beta: D0C37_16135, D0C37_16200.
* L-Alanine <=> Pyruvate. L-Alanine + NAD+ + H2O <=> Pyruvate + Ammonia + NADH + H+ (R00396, EC 1.4.1.1). Catalysed by alanine dehydrogenase: ald (D0C37_27275).
* L-Alanine <=> D-Alanine (R00401, EC 5.1.1.1). Catalysed by alanine racemase: alr (D0C37_20580).
* L-Citrulline <=> L-Arginine. L-Arginine + H2O <=> L-Citrulline + Ammonia (R00552, EC 3.5.3.6). Catalysed by arginine deiminase: D0C37_05430, D0C37_05510.
* 4-Guanidinobutanamide <=> 4-Guanidinobutanoate. 4-Guanidinobutanamide + H2O <=> 4-Guanidinobutanoate + Ammonia (R03180, EC 3.5.1.4). Catalysed by amidase: D0C37_29495.
* D-Arginine <=> 5-Guanidino-2-oxopentanoate. D-Arginine + H2O + Oxygen <=> 5-Guanidino-2-oxopentanoate + Ammonia + Hydrogen peroxide (R02923, EC 1.4.3.3). Catalysed by D-amino-acid oxidase: D0C37_03010.
* Indole <=> L-Tryptophan. L-Serine + Indole <=> L-Tryptophan + H2O (R00674, EC 4.2.1.20). Catalysed by tryptophan synthase alpha chain: D0C37_03910, D0C37_26100; tryptophan synthase beta chain: trpB.
* Pyridoxal phosphate <=> Pyridoxamine phosphate. Pyridoxamine phosphate + H2O + Oxygen <=> Pyridoxal phosphate + Ammonia + Hydrogen peroxide (R00277, EC 1.4.3.5). Catalysed by pyridoxamine 5'-phosphate oxidase: D0C37_12940, pdxH.
* D-Gluconic acid <=> 6-Phospho-D-gluconate. ATP + D-Gluconic acid <=> ADP + 6-Phospho-D-gluconate (R01737, EC 2.7.1.12). Catalysed by gluconokinase: D0C37_27720.
* O-Phospho-L-serine <=> L-Cysteine. O-Phospho-L-serine + Hydrogen sulfide <=> L-Cysteine + Orthophosphate (R07274, EC 2.5.1.47). Catalysed by cysteine synthase: D0C37_01515.
* Tryptamine <=> Indole-3-acetaldehyde. Tryptamine + H2O + Oxygen <=> Indole-3-acetaldehyde + Ammonia + Hydrogen peroxide (R02173, EC 1.4.3.4). Catalysed by monoamine oxidase: D0C37_29500.
* Thymine <=> Thymidine. Thymidine + Orthophosphate <=> Thymine + 2-Deoxy-D-ribose 1-phosphate (R01570, EC 2.4.2.4). Catalysed by thymidine phosphorylase: D0C37_21520.
* dTTP <=> dTMP. dTTP + H2O <=> dTMP + Diphosphate (R11323, EC 3.6.1.-). Catalysed by nucleoside triphosphate pyrophosphatase: D0C37_21730.
* Thymidine <=> dTMP. dTMP + H2O <=> Thymidine + Orthophosphate (R01569, EC 3.1.3.5). Catalysed by 5'-nucleotidase: D0C37_14855; 5'-nucleotidase: D0C37_10500.
* 7,8-Diaminononanoate <=> 8-Amino-7-(carboxyamino)nonanoate. 7,8-Diaminononanoate + CO2 <=> 8-Amino-7-(carboxyamino)nonanoate (R12933, EC 6.3.3.3). Catalysed by dethiobiotin synthetase: bioD.
* 3-Hydroxypimeloyl-CoA <=> 3-Oxopimeloyl-CoA. 3-Hydroxypimeloyl-CoA + NAD+ <=> 3-Oxopimeloyl-CoA + NADH + H+ (R05305, EC 1.1.1.35). Catalysed by 3-hydroxyacyl-CoA dehydrogenase / enoyl-CoA hydratase / 3-hydroxybutyryl-CoA epimerase: D0C37_03040.
* 3-Oxopimeloyl-CoA <=> Glutaryl-CoA. 3-Oxopimeloyl-CoA + CoA <=> Glutaryl-CoA + Acetyl-CoA (R05586, EC 2.3.1.16). Catalysed by acetyl-CoA acyltransferase: D0C37_05190.
* Biotin <=> Biotinyl-5'-AMP. ATP + Biotin <=> Diphosphate + Biotinyl-5'-AMP (R01074, EC 6.3.4.15). Catalysed by BirA family transcriptional regulator, biotin operon repressor / biotin---[acetyl-CoA-carboxylase] ligase: D0C37_21745.
* Biotinyl-5'-AMP <=> Holo-[carboxylase]. Biotinyl-5'-AMP + Apo-[carboxylase] <=> AMP + Holo-[carboxylase] (R05145, EC 6.3.4.15). Catalysed by BirA family transcriptional regulator, biotin operon repressor / biotin---[acetyl-CoA-carboxylase] ligase: D0C37_21745.
* Urea <=> HCO3-. Urea + 2 H2O <=> HCO3- + 2 Ammonia (R13420, EC 3.5.1.5). Catalysed by urease subunit alpha: D0C37_08065, ureC (D0C37_08790), D0C37_24015, D0C37_29915; urease subunit beta: D0C37_06215, D0C37_08795, ureB (D0C37_24020), D0C37_29910; urease subunit gamma: ureA (D0C37_06220), D0C37_08805, D0C37_24025, D0C37_29905; urease subunit gamma/beta: ureA (D0C37_08070).
* HCO3- <=> CO2. HCO3- + H+ <=> CO2 + H2O (R10092, EC 4.2.1.1). Catalysed by carbonic anhydrase: D0C37_17885, D0C37_18640, D0C37_25815.
* alpha-Maltose 1-phosphate <=> Amylose. alpha-Maltose 1-phosphate + Amylose(n) <=> Orthophosphate + Amylose(n+2) (R09994, EC 2.4.99.16). Catalysed by starch synthase (maltosyl-transferring): D0C37_08530.
* Starch <=> Dextrin. Starch <=> Dextrin + Maltose (R02112, EC 3.2.1.1). Catalysed by alpha-amylase: D0C37_25065; maltose alpha-D-glucosyltransferase / alpha-amylase: treS (D0C37_08535).
* Maltodextrin <=> Maltose. Maltodextrin + H2O <=> Maltose (R11262, EC 3.2.1.1). Catalysed by alpha-amylase: D0C37_25065; maltose alpha-D-glucosyltransferase / alpha-amylase: treS.
* Maltose <=> D-Glucose. Maltose + H2O <=> 2 D-Glucose (R00028, EC 3.2.1.20). Catalysed by alpha-glucosidase: D0C37_06675, D0C37_25055, D0C37_29280.
* Maltose <=> alpha,alpha-Trehalose (R01557, EC 5.4.99.16). Catalysed by maltose alpha-D-glucosyltransferase / alpha-amylase: treS.
* Maltose <=> D-Glucose. Amylose + n D-Glucose <=> n Maltose (R05196, EC 2.4.1.25). Catalysed by 4-alpha-glucanotransferase: malQ.
* Maltose <=> alpha-Maltose 1-phosphate. ATP + Maltose <=> ADP + alpha-Maltose 1-phosphate (R09945, EC 2.7.1.175). Catalysed by maltokinase: D0C37_08540.
* 4a-Hydroxytetrahydrobiopterin <=> Dihydrobiopterin. 4a-Hydroxytetrahydrobiopterin <=> Dihydrobiopterin + H2O (R04734, EC 4.2.1.96). Catalysed by 4a-hydroxytetrahydrobiopterin dehydratase: D0C37_03565, D0C37_19795.
* Naringenin <=> Naringenin 7-O-beta-D-glucoside. Naringenin 7-O-beta-D-glucoside + H2O <=> Naringenin + beta-D-Glucose (R13081, EC 3.2.1.21). Catalysed by beta-glucosidase: D0C37_00680, D0C37_24325; beta-glucosidase: D0C37_11625, D0C37_21105, D0C37_22450, D0C37_30095.
* Tyramine <=> 4-Hydroxyphenylacetaldehyde. Tyramine + H2O + Oxygen <=> 4-Hydroxyphenylacetaldehyde + Ammonia + Hydrogen peroxide (R02382, EC 1.4.3.4). Catalysed by monoamine oxidase: D0C37_29500.
* L-2,4-Diaminobutanoate <=> 1,3-Diaminopropane. L-2,4-Diaminobutanoate <=> 1,3-Diaminopropane + CO2 (R07650, EC 4.1.1.86). Catalysed by L-2,4-diaminobutyrate decarboxylase: D0C37_22575, D0C37_26210.
* Ectoine <=> 5-Hydroxyectoine. Ectoine + 2-Oxoglutarate + Oxygen <=> 5-Hydroxyectoine + Succinate + CO2 (R08050, EC 1.14.11.55). Catalysed by ectoine hydroxylase: thpD (D0C37_26805).
* (S)-4-Hydroxymandelonitrile <=> Dhurrin. Dhurrin + H2O <=> (S)-4-Hydroxymandelonitrile + beta-D-Glucose (R10035, EC 3.2.1.21). Catalysed by beta-glucosidase: D0C37_00680, D0C37_24325; beta-glucosidase: D0C37_11625, D0C37_21105, D0C37_22450, D0C37_30095.
* Sphinganine 1-phosphate <=> Ethanolamine phosphate. Sphinganine 1-phosphate <=> Ethanolamine phosphate + Hexadecanal (R02464, EC 4.1.2.27). Catalysed by sphinganine-1-phosphate aldolase: D0C37_23270.
* Galactosylceramide <=> GM4. Galactosylceramide + N-Acetylneuraminate <=> GM4 + H2O (R04018, EC 3.2.1.18). Catalysed by sialidase-1: D0C37_30975.
* Reduced FMN <=> FMN. Reduced FMN + NADP+ <=> FMN + NADPH + H+ (R05706, EC 1.5.1.38). Catalysed by FMN reductase: ssuE, D0C37_19375.
* Reduced FMN <=> Prenylated FMNH2. Dimethylallyl phosphate + Reduced FMN <=> Prenylated FMNH2 + Orthophosphate (R11225, EC 2.5.1.129). Catalysed by flavin prenyltransferase: D0C37_19470.
* L-Ribulose 5-phosphate <=> L-Ribulose. ATP + L-Ribulose <=> ADP + L-Ribulose 5-phosphate (R02439, EC 2.7.1.16). Catalysed by L-ribulokinase: araB.
* Formaldehyde <=> Formate. Formaldehyde + NAD+ + H2O <=> Formate + NADH + H+ (R00604, EC 1.2.1.46). Catalysed by glutathione-independent formaldehyde dehydrogenase: D0C37_06005.
* S-(Hydroxymethyl)glutathione <=> S-Formylglutathione. S-(Hydroxymethyl)glutathione + NAD+ <=> S-Formylglutathione + NADH + H+ (R06983, EC 1.1.1.284). Catalysed by S-(hydroxymethyl)glutathione dehydrogenase / alcohol dehydrogenase: D0C37_27575.
* (GalNAc)2 (GlcA)1 (S)2 <=> DWA-2. G12336 + H2O <=> DWA-2 + N-Acetylgalactosamine 4-sulfate (R07825, EC 3.2.1.35). Catalysed by hyaluronoglucosaminidase: D0C37_12165, D0C37_23100.
* Dopamine <=> 3,4-Dihydroxyphenylacetaldehyde. Dopamine + H2O + Oxygen <=> 3,4-Dihydroxyphenylacetaldehyde + Ammonia + Hydrogen peroxide (R04300, EC 1.4.3.4). Catalysed by monoamine oxidase: D0C37_29500.
* 3-Methoxytyramine <=> 3-Methoxy-4-hydroxyphenylacetaldehyde. 3-Methoxytyramine + H2O + Oxygen <=> 3-Methoxy-4-hydroxyphenylacetaldehyde + Hydrogen peroxide + Ammonia (R04890, EC 1.4.3.4). Catalysed by monoamine oxidase: D0C37_29500.
* 5-Oxoproline <=> L-Glutamate. ATP + 5-Oxoproline + 2 H2O <=> ADP + Orthophosphate + L-Glutamate (R00251, EC 3.5.2.9). Catalysed by 5-oxoprolinase (ATP-hydrolysing) subunit A: D0C37_31135.
* Propanoate <=> Propanoyl-CoA. ATP + Propanoate + CoA <=> AMP + Diphosphate + Propanoyl-CoA (R00925, EC 6.2.1.1, 6.2.1.17). Catalysed by acetyl-CoA synthetase: D0C37_04525, acs; propionyl-CoA synthetase: D0C37_24785.
* Propanoate <=> Propanoyl phosphate. ATP + Propanoate <=> ADP + Propanoyl phosphate (R01353, EC 2.7.2.1). Catalysed by acetate kinase: D0C37_08615.
* D-Tagatose 6-phosphate <=> D-Tagatose 1,6-bisphosphate. D-Tagatose 6-phosphate + ATP <=> D-Tagatose 1,6-bisphosphate + ADP (R03236, EC 2.7.1.11). Catalysed by ATP-dependent phosphofructokinase / diphosphate-dependent phosphofructokinase: D0C37_08605, D0C37_30015.
* myo-Inositol 4-phosphate <=> myo-Inositol. myo-Inositol 4-phosphate + H2O <=> myo-Inositol + Orthophosphate (R01186, EC 3.1.3.25). Catalysed by myo-inositol-1(or 4)-monophosphatase: D0C37_06580.
* Glycerone <=> Glycerone phosphate. Phosphoenolpyruvate + Glycerone <=> Pyruvate + Glycerone phosphate (R01012, EC 2.7.1.121). Catalysed by phosphoenolpyruvate---glycerone phosphotransferase subunit DhaK: D0C37_25240; phosphoenolpyruvate---glycerone phosphotransferase subunit DhaL: dhaL (D0C37_25245).
* Agmatine <=> N-Carbamoylputrescine. Agmatine + H2O <=> N-Carbamoylputrescine + Ammonia (R01416, EC 3.5.3.12). Catalysed by agmatine deiminase: D0C37_08060.
* 4-Aminobutyraldehyde <=> 4-Aminobutanoate. 4-Aminobutyraldehyde + NADP+ + H2O <=> 4-Aminobutanoate + NADPH + H+ (R01986, EC 1.2.1.3). Catalysed by aldehyde dehydrogenase (NAD+): D0C37_18780, D0C37_21655.
* 4-Aminobutyraldehyde <=> 4-Aminobutanoate. 4-Aminobutyraldehyde + NAD+ + H2O <=> 4-Aminobutanoate + NADH + H+ (R02549, EC 1.2.1.3). Catalysed by aldehyde dehydrogenase (NAD+): D0C37_18780, D0C37_21655.
* Putrescine <=> N-Acetylputrescine. Acetyl-CoA + Putrescine <=> CoA + N-Acetylputrescine (R01154, EC 2.3.1.57). Catalysed by diamine N-acetyltransferase: D0C37_18660.
* L-Noradrenaline <=> 3,4-Dihydroxymandelaldehyde. L-Noradrenaline + H2O + Oxygen <=> 3,4-Dihydroxymandelaldehyde + Ammonia + Hydrogen peroxide (R02532, EC 1.4.3.4). Catalysed by monoamine oxidase: D0C37_29500.
* 3,4-Dihydroxymandelaldehyde <=> L-Adrenaline. L-Adrenaline + H2O + Oxygen <=> 3,4-Dihydroxymandelaldehyde + Methylamine + Hydrogen peroxide (R02919, EC 1.4.3.4). Catalysed by monoamine oxidase: D0C37_29500.
* L-Metanephrine <=> 3-Methoxy-4-hydroxyphenylglycolaldehyde. L-Metanephrine + H2O + Oxygen <=> 3-Methoxy-4-hydroxyphenylglycolaldehyde + Hydrogen peroxide + Methylamine (R04894, EC 1.4.3.4). Catalysed by monoamine oxidase: D0C37_29500.
* 3,4-Dihydroxymandelaldehyde <=> 3,4-Dihydroxyphenylethyleneglycol. 3,4-Dihydroxyphenylethyleneglycol + NAD+ <=> 3,4-Dihydroxymandelaldehyde + NADH + H+ (R04880, EC 1.1.1.1). Catalysed by S-(hydroxymethyl)glutathione dehydrogenase / alcohol dehydrogenase: D0C37_27575; alcohol dehydrogenase, propanol-preferring: D0C37_15945, adhP, D0C37_30730.
* L-Normetanephrine <=> 3-Methoxy-4-hydroxyphenylglycolaldehyde. L-Normetanephrine + H2O + Oxygen <=> 3-Methoxy-4-hydroxyphenylglycolaldehyde + Ammonia + Hydrogen peroxide (R04893, EC 1.4.3.4). Catalysed by monoamine oxidase: D0C37_29500.
* Creatinine <=> N-Methylhydantoin. Creatinine + H2O <=> N-Methylhydantoin + Ammonia (R02922, EC 3.5.4.21). Catalysed by cytosine/creatinine deaminase: D0C37_20090.
* L-Glutamate 5-semialdehyde <=> L-Glutamate. L-Glutamate 5-semialdehyde + NAD+ + H2O <=> L-Glutamate + NADH + H+ (R00245, EC 1.2.1.88). Catalysed by 1-pyrroline-5-carboxylate dehydrogenase: pruA.
* Parapyruvate <=> Pyruvate. Parapyruvate <=> 2 Pyruvate (R00008, EC 4.1.3.17). Catalysed by 4-hydroxy-4-methyl-2-oxoglutarate aldolase: ligK (D0C37_14360), D0C37_18100.
* D-Galactose <=> D-Tagatose (R13545, EC 5.3.1.4). Catalysed by L-arabinose isomerase: D0C37_14835.
* sn-Glycerol 3-phosphate <=> Glycerol. sn-Glycerol 3-phosphate + H2O <=> Glycerol + Orthophosphate (R00841, EC 3.1.3.21). Catalysed by glycerol-1-phosphatase: D0C37_27195.
* sn-Glycerol 3-phosphate <=> Glycerone phosphate. sn-Glycerol 3-phosphate + NAD+ <=> Glycerone phosphate + NADH + H+ (R00842, EC 1.1.1.94). Catalysed by glycerol-3-phosphate dehydrogenase (NAD(P)+): D0C37_07815.
* sn-Glycerol 3-phosphate <=> Glycerone phosphate. sn-Glycerol 3-phosphate + NADP+ <=> Glycerone phosphate + NADPH + H+ (R00844, EC 1.1.1.94). Catalysed by glycerol-3-phosphate dehydrogenase (NAD(P)+): D0C37_07815.
* sn-Glycerol 3-phosphate <=> Glycerol. ATP + Glycerol <=> ADP + sn-Glycerol 3-phosphate (R00847, EC 2.7.1.30). Catalysed by glycerol kinase: glpK (D0C37_27830), glpK (D0C37_31050), D0C37_31425.
* sn-Glycerol 3-phosphate <=> Glycerone phosphate. sn-Glycerol 3-phosphate + FAD <=> Glycerone phosphate + FADH2 (R00848, EC 1.1.5.3). Catalysed by glycerol-3-phosphate dehydrogenase: D0C37_20705, D0C37_27825, D0C37_31420.
* Acylglycerone phosphate <=> O-Alkylglycerone phosphate. Acylglycerone phosphate + Long-chain alcohol <=> O-Alkylglycerone phosphate + Long-chain acid anion (R04311, EC 2.5.1.26). Catalysed by alkyldihydroxyacetonephosphate synthase: D0C37_31415.
* 1,2-Diacyl-sn-glycerol <=> Phosphatidate. ATP + 1,2-Diacyl-sn-glycerol <=> ADP + Phosphatidate (R02240, EC 2.7.1.107). Catalysed by diacylglycerol kinase (ATP): D0C37_27975.
* N-Acetyl-D-glucosamine 6-phosphate <=> D-Glucosamine 6-phosphate. N-Acetyl-D-glucosamine 6-phosphate + H2O <=> D-Glucosamine 6-phosphate + Acetate (R02059, EC 3.5.1.25). Catalysed by N-acetylglucosamine-6-phosphate deacetylase: nagA (D0C37_13920).
* N-Acetyl-D-glucosamine 6-phosphate <=> N-Acetyl-D-mannosamine 6-phosphate (R02087, EC 5.1.3.9). Catalysed by N-acylglucosamine-6-phosphate 2-epimerase: D0C37_30990.
* N-Acetyl-D-glucosamine 6-phosphate <=> N-Acetylmuramic acid 6-phosphate. (R)-Lactate + N-Acetyl-D-glucosamine 6-phosphate <=> N-Acetylmuramic acid 6-phosphate + H2O (R08555, EC 4.2.1.126). Catalysed by N-acetylmuramic acid 6-phosphate etherase: murQ (D0C37_13760).
* cis-4-Hydroxy-D-proline <=> 1-Pyrroline-4-hydroxy-2-carboxylate. cis-4-Hydroxy-D-proline + Oxygen <=> 1-Pyrroline-4-hydroxy-2-carboxylate + Hydrogen peroxide (R04221, EC 1.4.3.3). Catalysed by D-amino-acid oxidase: D0C37_03010.
* 1-Aminocyclopropane-1-carboxylate <=> 2-Oxobutanoate. 1-Aminocyclopropane-1-carboxylate + H2O <=> 2-Oxobutanoate + Ammonia (R00997, EC 3.5.99.7). Catalysed by 1-aminocyclopropane-1-carboxylate deaminase: D0C37_23690.
* Globotriaosylceramide <=> Globoside. H2O + Globoside <=> N-Acetyl-D-galactosamine + Globotriaosylceramide (R05963, EC 3.2.1.52). Catalysed by hexosaminidase: D0C37_10920, D0C37_21360.
* GM3 <=> GM2. GM2 + H2O <=> GM3 + N-Acetyl-D-galactosamine (R06004, EC 3.2.1.52). Catalysed by hexosaminidase: D0C37_10920, D0C37_21360.
* CDP-diacylglycerol <=> Phosphatidylglycerophosphate. CDP-diacylglycerol + sn-Glycerol 3-phosphate <=> CMP + Phosphatidylglycerophosphate (R01801, EC 2.7.8.5). Catalysed by CDP-diacylglycerol---glycerol-3-phosphate 3-phosphatidyltransferase: pgsA (D0C37_07105).
* CDP-diacylglycerol + Phosphatidylglycerol <=> Cardiolipin. Phosphatidylglycerol + CDP-diacylglycerol <=> Cardiolipin + CMP (R02030, EC 2.7.8.41). Catalysed by cardiolipin synthase (CMP-forming): D0C37_29325.
* D-Glucose 6-phosphate <=> D-Glucose. ATP + D-Glucose <=> ADP + D-Glucose 6-phosphate (R00299, EC 2.7.1.2). Catalysed by glucokinase: D0C37_01590, D0C37_04280, D0C37_13915, D0C37_25620, D0C37_30985.
* D-Glucose 6-phosphate <=> D-Fructose 6-phosphate (R00771, EC 5.3.1.9). Catalysed by glucose-6-phosphate isomerase: D0C37_26635.
* D-Glucose 6-phosphate <=> 1D-myo-Inositol 3-phosphate (R07324, EC 5.5.1.4). Catalysed by myo-inositol-1-phosphate synthase: D0C37_03475, D0C37_16535.
* D-Ornithine <=> 5-Amino-2-oxopentanoic acid. D-Ornithine + H2O + Oxygen <=> 5-Amino-2-oxopentanoic acid + Ammonia + Hydrogen peroxide (R02457, EC 1.4.3.3). Catalysed by D-amino-acid oxidase: D0C37_03010.
* D-Ornithine <=> D-Arginine. D-Arginine + H2O <=> D-Ornithine + Urea (R02458, EC 3.5.3.10). Catalysed by guanidinobutyrase / D-arginase: speB (D0C37_22740).
* Lactosylceramide sulfate <=> Gangliotriaosylceramide-II3 sulfate. Gangliotriaosylceramide-II3 sulfate + H2O <=> Lactosylceramide sulfate + N-Acetyl-D-galactosamine (R12963, EC 3.2.1.52). Catalysed by hexosaminidase: D0C37_10920, D0C37_21360.
* Glutathione <=> Cys-Gly. Glutathione + H2O <=> Cys-Gly + L-Glutamate (R00494, EC 3.4.19.13). Catalysed by gamma-glutamyltranspeptidase / glutathione hydrolase: D0C37_03940, ggt (D0C37_03990).
* Cys-Gly <=> Glycine + L-Cysteine. Cys-Gly + H2O <=> L-Cysteine + Glycine (R00899, EC 3.4.11.1, 3.4.11.2). Catalysed by leucyl aminopeptidase: D0C37_25365; aminopeptidase N: pepN (D0C37_23235), pepN (D0C37_23260), pepN (D0C37_26205).
* Glutathione <=> (5-L-Glutamyl)-L-amino acid. Glutathione + L-Amino acid <=> Cys-Gly + (5-L-Glutamyl)-L-amino acid (R01262, EC 2.3.2.2). Catalysed by gamma-glutamyltranspeptidase / glutathione hydrolase: D0C37_03940, ggt.
* R-S-Glutathione <=> R-S-Cysteinylglycine. R-S-Glutathione + H2O <=> R-S-Cysteinylglycine + L-Glutamate (R03916, EC 2.3.2.2). Catalysed by gamma-glutamyltranspeptidase / glutathione hydrolase: D0C37_03940, ggt.
* R-S-Cysteinylglycine <=> S-Substituted L-cysteine. R-S-Cysteinylglycine + H2O <=> S-Substituted L-cysteine + Glycine (R04951, EC 3.4.11.1, 3.4.11.2). Catalysed by leucyl aminopeptidase: D0C37_25365; aminopeptidase N: pepN.
* Glutathione disulfide <=> Glutathione. Hydrogen peroxide + 2 Glutathione <=> Glutathione disulfide + 2 H2O (R00274, EC 1.11.1.9). Catalysed by glutathione peroxidase: D0C37_04975.
* L-Fuculose 1-phosphate <=> Glycerone phosphate. L-Fuculose 1-phosphate <=> Glycerone phosphate + (S)-Lactaldehyde (R02262, EC 4.1.2.17). Catalysed by L-fuculose-phosphate aldolase: D0C37_26890.
* Nitroalkane <=> Nitrite. Ethylnitronate + Oxygen + Reduced FMN <=> Acetaldehyde + Nitrite + FMN + H2O (R00025, EC 1.13.12.16). Catalysed by nitronate monooxygenase: D0C37_23645.
* Peptide <=> L-Proline. Peptide + H2O <=> L-Proline + Peptide (R00135, EC 3.4.11.5). Catalysed by proline iminopeptidase: pip (D0C37_00820).
* 4-Carboxy-4-hydroxy-2-oxoadipate <=> Oxaloacetate. 4-Carboxy-4-hydroxy-2-oxoadipate <=> Oxaloacetate + Pyruvate (R00350, EC 4.1.3.17). Catalysed by 4-hydroxy-4-methyl-2-oxoglutarate aldolase: ligK, D0C37_18100.
* 4-Hydroxy-2-oxoglutarate <=> Glyoxylate. 4-Hydroxy-2-oxoglutarate <=> Pyruvate + Glyoxylate (R00470, EC 4.1.3.42). Catalysed by 2-dehydro-3-deoxyphosphogluconate aldolase / (4S)-4-hydroxy-2-oxoglutarate aldolase: eda.
* L-Asparagine <=> L-Aspartate. L-Asparagine + H2O <=> L-Aspartate + Ammonia (R00485, EC 3.5.1.1). Catalysed by L-asparaginase: D0C37_05975.
* Nitrile <=> Ammonia. Nitrile + 2 H2O <=> Carboxylate + Ammonia (R00540, EC 3.5.5.1). Catalysed by nitrilase: D0C37_08405.
* L-Asparagine <=> L-Aspartate. ATP + L-Aspartate + L-Glutamine + H2O <=> AMP + Diphosphate + L-Asparagine + L-Glutamate (R00578, EC 6.3.5.4). Catalysed by asparagine synthase (glutamine-hydrolysing): asnB (D0C37_02720).
* ITP <=> IMP. ITP + H2O <=> IMP + Diphosphate (R00720, EC 3.6.1.66). Catalysed by XTP/dITP diphosphohydrolase: rdgB.
* ITP <=> IDP. ATP + IDP <=> ADP + ITP (R00722, EC 2.7.4.6). Catalysed by nucleoside-diphosphate kinase: D0C37_23390.
* Ethanol <=> Acetaldehyde. Ethanol + NADP+ <=> Acetaldehyde + NADPH + H+ (R00746, EC 1.1.1.2). Catalysed by alcohol dehydrogenase (NADP+): D0C37_21790.
* Ethanol <=> Acetaldehyde. Ethanol + NAD+ <=> Acetaldehyde + NADH + H+ (R00754, EC 1.1.1.1). Catalysed by S-(hydroxymethyl)glutathione dehydrogenase / alcohol dehydrogenase: D0C37_27575; alcohol dehydrogenase, propanol-preferring: D0C37_15945, adhP, D0C37_30730.
* Dolichyl phosphate D-mannose <=> GDP-mannose + Dolichyl phosphate. GDP-mannose + Dolichyl phosphate <=> GDP + Dolichyl phosphate D-mannose (R01009, EC 2.4.1.83). Catalysed by dolichol-phosphate mannosyltransferase: D0C37_29135.
* D-Ribose <=> D-Ribose 5-phosphate. ATP + D-Ribose <=> ADP + D-Ribose 5-phosphate (R01051, EC 2.7.1.15). Catalysed by ribokinase: D0C37_03390, D0C37_26125.
* Butanal <=> Butanoyl-CoA. Butanal + CoA + NAD+ <=> Butanoyl-CoA + NADH + H+ (R01172, EC 1.2.1.10). Catalysed by acetaldehyde dehydrogenase: D0C37_31230.
* O-Acetyl-L-homoserine <=> L-Homocysteine. O-Acetyl-L-homoserine + Hydrogen sulfide <=> L-Homocysteine + Acetate (R01287, EC 2.5.1.49). Catalysed by O-acetylhomoserine (thiol)-lyase: D0C37_05775.
* 5-Methylcytosine <=> Thymine. 5-Methylcytosine + H2O <=> Thymine + Ammonia (R01411, EC 3.5.4.1). Catalysed by cytosine/creatinine deaminase: D0C37_20090.
* D-Xylose <=> D-Xylulose (R01432, EC 5.3.1.5). Catalysed by xylose isomerase: xylA.
* Cob(I)alamin <=> Cobamide coenzyme. ATP + Cob(I)alamin <=> Triphosphate + Cobamide coenzyme (R01492, EC 2.5.1.17). Catalysed by cob(I)alamin adenosyltransferase: D0C37_08910; cob(I)alamin adenosyltransferase: cobO.
* Deoxycytidine <=> dCMP. dCMP + H2O <=> Deoxycytidine + Orthophosphate (R01664, EC 3.1.3.5). Catalysed by 5'-nucleotidase: D0C37_14855; 5'-nucleotidase: D0C37_10500.
* Pyridoxal <=> Pyridoxine. Pyridoxine + NADP+ <=> Pyridoxal + NADPH + H+ (R01708, EC 1.1.1.65). Catalysed by pyridoxine 4-dehydrogenase: D0C37_13775.
* Pyridoxal <=> Pyridoxamine. Pyridoxamine + H2O + Oxygen <=> Pyridoxal + Ammonia + Hydrogen peroxide (R01710, EC 1.4.3.5). Catalysed by pyridoxamine 5'-phosphate oxidase: D0C37_12940, pdxH.
* Pyridoxal <=> Pyridoxine. Pyridoxine + Oxygen <=> Pyridoxal + Hydrogen peroxide (R01711, EC 1.4.3.5). Catalysed by pyridoxamine 5'-phosphate oxidase: D0C37_12940, pdxH.
* (R)-S-Lactoylglutathione <=> (R)-Lactate. (R)-S-Lactoylglutathione + H2O <=> Glutathione + (R)-Lactate (R01736, EC 3.1.2.6). Catalysed by hydroxyacylglutathione hydrolase: D0C37_03790, D0C37_28765, D0C37_30155.
* O-Acetyl-L-homoserine <=> L-Homoserine. Acetyl-CoA + L-Homoserine <=> CoA + O-Acetyl-L-homoserine (R01776, EC 2.3.1.31). Catalysed by homoserine O-acetyltransferase/O-succinyltransferase: D0C37_05770.

Name of this pathway: Metabolic pathways - Streptomyces koyangensis
KEGG pathway sky01100
